Metabolic pathways - Polaribacter huanghezhanensis (part 3 of 5)
KEGG pathway phg01100
Organism: Polaribacter huanghezhanensis (Prokaryotes > Bacteria > Bacteroidota > Polaribacter)
Projected from a reference pathway through KEGG orthologs, so not all of it need apply to this organism.

## De novo pyrimidine biosynthesis, glutamine (+ PRPP) => UMP (module M00051, partly present)
(1) L-Glutamine <=> Carbamoyl phosphate. 2 ATP + L-Glutamine + HCO3- + H2O <=> 2 ADP + Orthophosphate + L-Glutamate + Carbamoyl phosphate (R00575, EC 6.3.5.5). Catalysed by carbamoyl-phosphate synthase large subunit: carB (KCTC32516_02394); carbamoyl-phosphate synthase small subunit: carA (KCTC32516_00201).
(2) Carbamoyl phosphate <=> N-Carbamoyl-L-aspartate. Carbamoyl phosphate + L-Aspartate <=> Orthophosphate + N-Carbamoyl-L-aspartate (R01397, EC 2.1.3.2). Catalysed by aspartate carbamoyltransferase catalytic subunit: pyrB (KCTC32516_00099).
(3) N-Carbamoyl-L-aspartate <=> (S)-Dihydroorotate. (S)-Dihydroorotate + H2O <=> N-Carbamoyl-L-aspartate (R01993, EC 3.5.2.3). Catalysed by dihydroorotase: allB (KCTC32516_00754), pyrC (KCTC32516_02282).
(4) (S)-Dihydroorotate <=> Orotate. (S)-Dihydroorotate + Quinone <=> Orotate + Hydroquinone (R01868, EC 1.3.5.2). Catalysed by dihydroorotate dehydrogenase: pyrD (KCTC32516_01909).
(5) Orotate + 5-Phospho-alpha-D-ribose 1-diphosphate <=> Orotidine 5'-phosphate. Orotidine 5'-phosphate + Diphosphate <=> Orotate + 5-Phospho-alpha-D-ribose 1-diphosphate (R01870, EC 2.4.2.10). Catalysed by orotate phosphoribosyltransferase: pyrE (KCTC32516_00152).
(6) Orotidine 5'-phosphate <=> UMP. Orotidine 5'-phosphate <=> UMP + CO2 (R00965, EC 4.1.1.23). Catalysed by orotidine-5'-phosphate decarboxylase: pyrF (KCTC32516_01403).

## Methionine biosynthesis, aspartate => homoserine => methionine (module M00017, partly present)
(1) L-Aspartate <=> 4-Phospho-L-aspartate. Reaction R00480 (thrA_1, lysC, thrA_2), as in step 1 of module M00527.
(2) 4-Phospho-L-aspartate <=> L-Aspartate 4-semialdehyde. Reaction R02291 (asd), as in step 2 of module M00527.
(3) L-Aspartate 4-semialdehyde <=> L-Homoserine. L-Homoserine + NAD+ <=> L-Aspartate 4-semialdehyde + NADH + H+ (R01773, EC 1.1.1.3). Catalysed by bifunctional aspartokinase / homoserine dehydrogenase 1: thrA_2. Alternatively: L-Homoserine + NADP+ <=> L-Aspartate 4-semialdehyde + NADPH + H+ (R01775, EC 1.1.1.3). Catalysed by bifunctional aspartokinase / homoserine dehydrogenase 1: thrA_2.
(4) L-Homoserine <=> O-Succinyl-L-homoserine. Reaction R01777. No gene is listed for this step.
(5) O-Succinyl-L-homoserine <=> L-Cystathionine. Reaction R03260. No gene is listed for this step.
(6) From the product of step 3: L-Homoserine <=> O-Phospho-L-homoserine. Reaction R01771. No gene is listed for this step.
(7) O-Phospho-L-homoserine <=> L-Cystathionine. Reaction R13363. No gene is listed for this step.
(8) L-Cystathionine <=> L-Homocysteine. L-Cystathionine + H2O <=> L-Homocysteine + Ammonia + Pyruvate (R01286, EC 4.4.1.13). Catalysed by cysteine-S-conjugate beta-lyase: metC (KCTC32516_00479), metB (KCTC32516_01852).
(9) L-Homocysteine <=> L-Methionine. 5-Methyltetrahydrofolate + L-Homocysteine <=> Tetrahydrofolate + L-Methionine (R00946, EC 2.1.1.13). Catalysed by 5-methyltetrahydrofolate--homocysteine methyltransferase: metH_1 (KCTC32516_01220), metH_2 (KCTC32516_01221).

## Arginine biosynthesis, glutamate => acetylcitrulline => arginine (module M00845, partly present)
(1) L-Glutamate <=> N-Acetyl-L-glutamate. Reaction R00259. No gene is listed for this step.
(2) N-Acetyl-L-glutamate <=> N-Acetyl-L-glutamate 5-phosphate. ATP + N-Acetyl-L-glutamate <=> ADP + N-Acetyl-L-glutamate 5-phosphate (R02649, EC 2.7.2.8). Catalysed by acetylglutamate kinase: argB (KCTC32516_00629).
(3) N-Acetyl-L-glutamate 5-phosphate <=> N-Acetyl-L-glutamate 5-semialdehyde. N-Acetyl-L-glutamate 5-semialdehyde + Orthophosphate + NADP+ <=> N-Acetyl-L-glutamate 5-phosphate + NADPH + H+ (R03443, EC 1.2.1.38). Catalysed by N-acetyl-gamma-glutamyl-phosphate reductase: argC (KCTC32516_00632).
(4) N-Acetyl-L-glutamate 5-semialdehyde <=> N-Acetylornithine. N-Acetylornithine + 2-Oxoglutarate <=> N-Acetyl-L-glutamate 5-semialdehyde + L-Glutamate (R02283, EC 2.6.1.11). Catalysed by acetylornithine/N-succinyldiaminopimelate aminotransferase: argD_1, argD_2.
(5) N-Acetylornithine + Carbamoyl phosphate <=> N-Acetyl-L-citrulline. Reaction R07245. No gene is listed for this step.
(6) N-Acetyl-L-citrulline <=> L-Citrulline. N-Acetyl-L-citrulline + H2O <=> Acetate + L-Citrulline (R09107, EC 3.5.1.16). Catalysed by acetylornithine deacetylase: argE (KCTC32516_00628).
(7) L-Citrulline + L-Aspartate <=> N-(L-Arginino)succinate. ATP + L-Citrulline + L-Aspartate <=> AMP + Diphosphate + N-(L-Arginino)succinate (R01954, EC 6.3.4.5). Catalysed by argininosuccinate synthase: argG (KCTC32516_00633).
(8) N-(L-Arginino)succinate <=> L-Arginine + Fumarate. N-(L-Arginino)succinate <=> Fumarate + L-Arginine (R01086, EC 4.3.2.1). Catalysed by argininosuccinate lyase: argH (KCTC32516_00627).

## PreQ1 biosynthesis, GTP => 7-Aminomethyl-7-deazaguanine (module M00988, partly present)
(1) GTP <=> Formamidopyrimidine nucleoside triphosphate. Reaction R00428 (folE), as in step 1 of module M00126.
(2) Formamidopyrimidine nucleoside triphosphate <=> 2,5-Diaminopyrimidine nucleoside triphosphate. Reaction R05046 (folE), as in step 2 of module M00126.
(3) 2,5-Diaminopyrimidine nucleoside triphosphate <=> 2,5-Diamino-6-(5'-triphosphoryl-3',4'-trihydroxy-2'-oxopentyl)-amino-4-oxopyrimidine. Reaction R05048 (folE), as in step 3 of module M00126.
(4) 2,5-Diamino-6-(5'-triphosphoryl-3',4'-trihydroxy-2'-oxopentyl)-amino-4-oxopyrimidine <=> 7,8-Dihydroneopterin 3'-triphosphate. Reaction R04639 (folE), as in step 4 of module M00126.
(5) 7,8-Dihydroneopterin 3'-triphosphate <=> 6-Carboxy-5,6,7,8-tetrahydropterin. 7,8-Dihydroneopterin 3'-triphosphate + H2O <=> 6-Carboxy-5,6,7,8-tetrahydropterin + Acetaldehyde + Triphosphate (R09959, EC 4.1.2.50). Catalysed by 6-pyruvoyltetrahydropterin/6-carboxytetrahydropterin synthase: queD_1 (KCTC32516_00522), queD_2 (KCTC32516_02302).
(6) 6-Carboxy-5,6,7,8-tetrahydropterin <=> 7-Carboxy-7-carbaguanine. 6-Carboxy-5,6,7,8-tetrahydropterin <=> 7-Carboxy-7-carbaguanine + Ammonia (R10002, EC 4.3.99.3). Catalysed by 7-carboxy-7-deazaguanine synthase: queE_1 (KCTC32516_01713).
(7) 7-Carboxy-7-carbaguanine <=> 7-Cyano-7-carbaguanine. Reaction R09978. No gene is listed for this step.
(8) 7-Cyano-7-carbaguanine <=> 7-Aminomethyl-7-carbaguanine. Reaction R07605. No gene is listed for this step.

## Shikimate pathway, phosphoenolpyruvate + erythrose-4P => chorismate (module M00022, partly present)
(1) Phosphoenolpyruvate + D-Erythrose 4-phosphate <=> 2-Dehydro-3-deoxy-D-arabino-heptonate 7-phosphate. Reaction R01826. No gene is listed for this step.
(2) 2-Dehydro-3-deoxy-D-arabino-heptonate 7-phosphate <=> 3-Dehydroquinate. 2-Dehydro-3-deoxy-D-arabino-heptonate 7-phosphate <=> 3-Dehydroquinate + Orthophosphate (R03083, EC 4.2.3.4). Catalysed by 3-dehydroquinate synthase: aroB (KCTC32516_01977).
(3) 3-Dehydroquinate <=> 3-Dehydroshikimate. 3-Dehydroquinate <=> 3-Dehydroshikimate + H2O (R03084, EC 4.2.1.10). Catalysed by 3-dehydroquinate dehydratase II: yqhS (KCTC32516_01873).
(4) 3-Dehydroshikimate <=> Shikimate. Reaction R02413. No gene is listed for this step.
(5) Shikimate <=> Shikimate 3-phosphate. ATP + Shikimate <=> ADP + Shikimate 3-phosphate (R02412, EC 2.7.1.71). Catalysed by shikimate kinase: aroK (KCTC32516_02097).
(6) Shikimate 3-phosphate <=> 5-O-(1-Carboxyvinyl)-3-phosphoshikimate. Phosphoenolpyruvate + Shikimate 3-phosphate <=> Orthophosphate + 5-O-(1-Carboxyvinyl)-3-phosphoshikimate (R03460, EC 2.5.1.19). Catalysed by 3-phosphoshikimate 1-carboxyvinyltransferase: aroA (KCTC32516_01145).
(7) 5-O-(1-Carboxyvinyl)-3-phosphoshikimate <=> Chorismate. 5-O-(1-Carboxyvinyl)-3-phosphoshikimate <=> Chorismate + Orthophosphate (R01714, EC 4.2.3.5). Catalysed by chorismate synthase: aroC (KCTC32516_01636).

## Pyrimidine deoxyribonucleotide biosynthesis, UDP => dTTP (module M00938, partly present)
(1) UDP <=> dUDP. Reaction R02018 (nrdA, nrdZ, nrdB), as in step 7 of module M00053.
(2) dUDP <=> dUTP. Reaction R02331 (ndk), as in step 8 of module M00053.
(3) dUTP <=> dUMP. dUTP + H2O <=> dUMP + Diphosphate (R02100, EC 3.6.1.23). Catalysed by dUTP diphosphatase: dut (KCTC32516_00827).
(4) dUMP <=> dTMP. dUMP + 5,10-Methylenetetrahydrofolate <=> Dihydrofolate + dTMP (R02101, EC 2.1.1.45). Catalysed by thymidylate synthase: thyA2 (KCTC32516_01275).
(5) dTMP <=> dTDP. Reaction R02094. No gene is listed for this step.
(6) dTDP <=> dTTP. ATP + dTDP <=> ADP + dTTP (R02093, EC 2.7.4.6). Catalysed by nucleoside-diphosphate kinase: ndk.

## Adenine ribonucleotide degradation, AMP => Urate (module M00958, partly present)
(1) AMP <=> IMP. Reaction R00181. No gene is listed for this step.
(2) IMP <=> Inosine. IMP + H2O <=> Inosine + Orthophosphate (R01126, EC 3.1.3.5). Catalysed by 5'-nucleotidase: yfkN_2; 5'/3'-nucleotidase: surE; 5'-nucleotidase / UDP-sugar diphosphatase: yfkN_1.
(3) From the substrate of step 1: AMP <=> Adenosine. AMP + H2O <=> Adenosine + Orthophosphate (R00183, EC 3.1.3.5). Catalysed by 5'-nucleotidase: yfkN_2; 5'/3'-nucleotidase: surE; 5'-nucleotidase / UDP-sugar diphosphatase: yfkN_1.
(4) Adenosine <=> Inosine. Reaction R01560. No gene is listed for this step.
(5) Inosine <=> Hypoxanthine. Inosine + Orthophosphate <=> Hypoxanthine + alpha-D-Ribose 1-phosphate (R01863, EC 2.4.2.1). Catalysed by purine-nucleoside phosphorylase: punA; purine-nucleoside phosphorylase: deoD.
(6) Hypoxanthine <=> Xanthine. Hypoxanthine + NAD+ + H2O <=> Xanthine + NADH + H+ (R01768, EC 1.17.1.4). Catalysed by xanthine dehydrogenase small subunit: hcrC; xanthine dehydrogenase large subunit: xdhA.
(7) Xanthine <=> Urate. Reaction R02103 (hcrC, xdhA), as in step 4 of module M00959.

## Tyrosine degradation, tyrosine => homogentisate (module M00044, partly present)
(1) L-Tyrosine <=> 3-(4-Hydroxyphenyl)pyruvate. L-Tyrosine + 2-Oxoglutarate <=> 3-(4-Hydroxyphenyl)pyruvate + L-Glutamate (R00734, EC 2.6.1.1, 2.6.1.9). Catalysed by aspartate aminotransferase: KCTC32516_00466, KCTC32516_02330; histidinol-phosphate aminotransferase: hisC, pat.
(2) 3-(4-Hydroxyphenyl)pyruvate <=> Homogentisate. 3-(4-Hydroxyphenyl)pyruvate + Oxygen <=> Homogentisate + CO2 (R02521, EC 1.13.11.27). Catalysed by 4-hydroxyphenylpyruvate dioxygenase: hpd (KCTC32516_00507).
(3) Homogentisate <=> 4-Maleylacetoacetate. Homogentisate + Oxygen <=> 4-Maleylacetoacetate (R02519, EC 1.13.11.5). Catalysed by homogentisate 1,2-dioxygenase: hmgA (KCTC32516_00506).
(4) 4-Maleylacetoacetate <=> 4-Fumarylacetoacetate. Reaction R03181. No gene is listed for this step.
(5) 4-Fumarylacetoacetate <=> Acetoacetate + Fumarate. Acetoacetate + Fumarate <=> 4-Fumarylacetoacetate + H2O (R01364, EC 3.7.1.2). Catalysed by fumarylacetoacetase: yisK (KCTC32516_02082).

## Pantothenate biosynthesis, valine/L-aspartate => pantothenate (module M00119, partly present)
(1) L-Valine <=> 3-Methyl-2-oxobutanoic acid. L-Valine + 2-Oxoglutarate <=> 3-Methyl-2-oxobutanoic acid + L-Glutamate (R01214, EC 2.6.1.42). Catalysed by branched-chain amino acid aminotransferase: ilvK (KCTC32516_01286), pabC (KCTC32516_02181).
(2) 3-Methyl-2-oxobutanoic acid <=> 2-Dehydropantoate. 5,10-Methylenetetrahydrofolate + 3-Methyl-2-oxobutanoic acid + H2O <=> Tetrahydrofolate + 2-Dehydropantoate (R01226, EC 2.1.2.11). Catalysed by 3-methyl-2-oxobutanoate hydroxymethyltransferase: panB (KCTC32516_00690).
(3) 2-Dehydropantoate <=> (R)-Pantoate. Reaction R02472. No gene is listed for this step.
(4) New starting compound: L-Aspartate <=> beta-Alanine. L-Aspartate <=> beta-Alanine + CO2 (R00489, EC 4.1.1.11). Catalysed by aspartate 1-decarboxylase: panD (KCTC32516_00748).
(5) (R)-Pantoate + beta-Alanine <=> Pantothenate. ATP + (R)-Pantoate + beta-Alanine <=> AMP + Diphosphate + Pantothenate (R02473, EC 6.3.2.1). Catalysed by pantoate--beta-alanine ligase: panC (KCTC32516_00747).

## C5 isoprenoid biosynthesis, mevalonate pathway (module M00095, partly present)
(1) Acetyl-CoA <=> Acetoacetyl-CoA. 2 Acetyl-CoA <=> CoA + Acetoacetyl-CoA (R00238, EC 2.3.1.16, 2.3.1.9). Catalysed by acetyl-CoA C-acetyltransferase: phaA (KCTC32516_01650); acetyl-CoA acyltransferase: fadA (KCTC32516_01538).
(2) Acetoacetyl-CoA + Acetyl-CoA <=> (S)-3-Hydroxy-3-methylglutaryl-CoA. Reaction R01978. No gene is listed for this step.
(3) (S)-3-Hydroxy-3-methylglutaryl-CoA <=> (R)-Mevalonate. Reaction R02082. No gene is listed for this step.
(4) (R)-Mevalonate <=> (R)-5-Phosphomevalonate. ATP + (R)-Mevalonate <=> ADP + (R)-5-Phosphomevalonate (R02245, EC 2.7.1.36). Catalysed by mevalonate kinase: KCTC32516_01356.
(5) (R)-5-Phosphomevalonate <=> (R)-5-Diphosphomevalonate. Reaction R03245. No gene is listed for this step.
(6) (R)-5-Diphosphomevalonate <=> Isopentenyl diphosphate. ATP + (R)-5-Diphosphomevalonate <=> ADP + Orthophosphate + Isopentenyl diphosphate + CO2 (R01121, EC 4.1.1.33). Catalysed by diphosphomevalonate decarboxylase: KCTC32516_01354.
(7) Isopentenyl diphosphate <=> Dimethylallyl diphosphate (R01123, EC 5.3.3.2). Catalysed by isopentenyl-diphosphate Delta-isomerase: idi_2 (KCTC32516_02303).

## Molybdenum cofactor biosynthesis, GTP => molybdenum cofactor (module M00880, partly present)
(1) GTP <=> (8S)-3',8-Cyclo-7,8-dihydroguanosine 5'-triphosphate. GTP + S-Adenosyl-L-methionine + Reduced acceptor <=> (8S)-3',8-Cyclo-7,8-dihydroguanosine 5'-triphosphate + 5'-Deoxyadenosine + L-Methionine + Acceptor (R09394, EC 4.1.99.22). Catalysed by GTP 3',8-cyclase: moaA (KCTC32516_00972).
(2) (8S)-3',8-Cyclo-7,8-dihydroguanosine 5'-triphosphate <=> Precursor Z. (8S)-3',8-Cyclo-7,8-dihydroguanosine 5'-triphosphate + H2O <=> Precursor Z + Diphosphate (R11372, EC 4.6.1.17). Catalysed by cyclic pyranopterin monophosphate synthase: moaC (KCTC32516_00975).
(3) Precursor Z <=> Molybdopterin. Precursor Z + 2 Thiocarboxy-[sulfur-carrier protein] <=> Molybdopterin + 2 Sulfur-carrier protein (R09395, EC 2.8.1.12). Catalysed by molybdopterin synthase catalytic subunit: moaE1 (KCTC32516_00979).
(4) Molybdopterin <=> Adenylated molybdopterin. Reaction R09726. No gene is listed for this step.
(5) Adenylated molybdopterin <=> Molybdoenzyme molybdenum cofactor. Adenylated molybdopterin + Molybdate <=> Molybdoenzyme molybdenum cofactor + AMP + H2O (R09735, EC 2.10.1.1). Catalysed by molybdopterin molybdotransferase: moeA (KCTC32516_00973).

## UDP-MurNAc biosynthesis, Fru-6P => UDP-MurNAc (module M00995, partly present)
(1) D-Fructose 6-phosphate <=> D-Glucosamine 6-phosphate. L-Glutamine + D-Fructose 6-phosphate <=> L-Glutamate + D-Glucosamine 6-phosphate (R00768, EC 2.6.1.16). Catalysed by glutamine---fructose-6-phosphate transaminase (isomerizing): glmS (KCTC32516_00744).
(2) D-Glucosamine 6-phosphate <=> alpha-D-Glucosamine 1-phosphate. Reaction R02060. No gene is listed for this step.
(3) alpha-D-Glucosamine 1-phosphate <=> N-Acetyl-alpha-D-glucosamine 1-phosphate. Reaction R05332. No gene is listed for this step.
(4) N-Acetyl-alpha-D-glucosamine 1-phosphate <=> UDP-N-acetyl-alpha-D-glucosamine. Reaction R00416. No gene is listed for this step.
(5) UDP-N-acetyl-alpha-D-glucosamine <=> UDP-N-acetyl-3-(1-carboxyvinyl)-D-glucosamine. Phosphoenolpyruvate + UDP-N-acetyl-alpha-D-glucosamine <=> UDP-N-acetyl-3-(1-carboxyvinyl)-D-glucosamine + Orthophosphate (R00660, EC 2.5.1.7). Catalysed by UDP-N-acetylglucosamine 1-carboxyvinyltransferase: murA (KCTC32516_01946).
(6) UDP-N-acetyl-3-(1-carboxyvinyl)-D-glucosamine <=> UDP-N-acetylmuramate. UDP-N-acetylmuramate + NAD+ <=> UDP-N-acetyl-3-(1-carboxyvinyl)-D-glucosamine + NADH + H+ (R03191, EC 1.3.1.98). Catalysed by UDP-N-acetylmuramate dehydrogenase: murB (KCTC32516_02331). Alternatively: UDP-N-acetylmuramate + NADP+ <=> UDP-N-acetyl-3-(1-carboxyvinyl)-D-glucosamine + NADPH + H+ (R03192, EC 1.3.1.98). Catalysed by UDP-N-acetylmuramate dehydrogenase: murB.

## Phenylalanine biosynthesis, chorismate => phenylpyruvate => phenylalanine (module M00024, partly present)
(1) Chorismate <=> Prephenate (R01715, EC 5.4.99.5). Catalysed by chorismate mutase: aroF (KCTC32516_01232).
(2) Prephenate <=> Phenylpyruvate. Prephenate <=> Phenylpyruvate + H2O + CO2 (R01373, EC 4.2.1.51). Catalysed by prephenate dehydratase: pheA (KCTC32516_01229).
(3) Phenylpyruvate <=> L-Phenylalanine. L-Phenylalanine + 2-Oxoglutarate <=> Phenylpyruvate + L-Glutamate (R00694, EC 2.6.1.1, 2.6.1.9). Catalysed by aspartate aminotransferase: KCTC32516_00466, KCTC32516_02330; histidinol-phosphate aminotransferase: hisC, pat.

## Hydroxyproline degradation, trans-4-hydroxy-L-proline => 2-oxoglutarate (module M00948, partly present)
(1) Hydroxyproline <=> cis-4-Hydroxy-D-proline (R03296, EC 5.1.1.8). Catalysed by 4-hydroxyproline epimerase: KCTC32516_01307.
(2) cis-4-Hydroxy-D-proline <=> 1-Pyrroline-4-hydroxy-2-carboxylate. Reaction R11428. No gene is listed for this step.
(3) 1-Pyrroline-4-hydroxy-2-carboxylate <=> 2,5-Dioxopentanoate. 1-Pyrroline-4-hydroxy-2-carboxylate + H2O <=> 2,5-Dioxopentanoate + Ammonia (R02280, EC 3.5.4.22). Catalysed by 1-pyrroline-4-hydroxy-2-carboxylate deaminase: dapAL (KCTC32516_01302).
(4) 2,5-Dioxopentanoate <=> 2-Oxoglutarate. 2,5-Dioxopentanoate + NADP+ + H2O <=> 2-Oxoglutarate + NADPH + H+ (R00264, EC 1.2.1.26, 1.2.1.3). Catalysed by aldehyde dehydrogenase (NAD+): alkH (KCTC32516_01174); 2,5-dioxopentanoate dehydrogenase: KCTC32516_01305.

## Serine biosynthesis, glycerate-3P => serine (module M00020, partly present)
(1) 3-Phospho-D-glycerate <=> 3-Phosphonooxypyruvate. 3-Phospho-D-glycerate + NAD+ <=> 3-Phosphonooxypyruvate + NADH + H+ (R01513, EC 1.1.1.95). Catalysed by D-3-phosphoglycerate dehydrogenase / 2-oxoglutarate reductase: serA (KCTC32516_00174), KCTC32516_00691, KCTC32516_01927.
(2) 3-Phosphonooxypyruvate <=> O-Phospho-L-serine. O-Phospho-L-serine + 2-Oxoglutarate <=> 3-Phosphonooxypyruvate + L-Glutamate (R04173, EC 2.6.1.52). Catalysed by phosphoserine aminotransferase: serC (KCTC32516_01928).
(3) O-Phospho-L-serine <=> L-Serine. Reaction R00582. No gene is listed for this step.

## Propanoyl-CoA metabolism, propanoyl-CoA => succinyl-CoA (module M00741, partly present)
(1) Propanoyl-CoA <=> (S)-Methylmalonyl-CoA. Reaction R01859. No gene is listed for this step.
(2) (S)-Methylmalonyl-CoA <=> (R)-Methylmalonyl-CoA. (R)-Methylmalonyl-CoA <=> (S)-Methylmalonyl-CoA (R02765, EC 5.1.99.1). Catalysed by methylmalonyl-CoA/ethylmalonyl-CoA epimerase: fosB_1 (KCTC32516_01044).
(3) (R)-Methylmalonyl-CoA <=> Succinyl-CoA (R00833, EC 5.4.99.2). Catalysed by methylmalonyl-CoA mutase: mutB (KCTC32516_01524), scpA (KCTC32516_01526).

## CMP-Neu5Ac biosynthesis, bacteria, UDP-GlcNAc => CMP-Neu5Ac (module M00922, partly present)
(1) UDP-N-acetyl-alpha-D-glucosamine <=> N-Acetyl-D-mannosamine. UDP-N-acetyl-alpha-D-glucosamine + H2O <=> N-Acetyl-D-mannosamine + UDP (R00414, EC 3.2.1.183). Catalysed by UDP-N-acetylglucosamine 2-epimerase (hydrolysing): siaA (KCTC32516_01883).
(2) N-Acetyl-D-mannosamine <=> N-Acetylneuraminate. N-Acetylneuraminate + Orthophosphate <=> N-Acetyl-D-mannosamine + Phosphoenolpyruvate + H2O (R01804, EC 2.5.1.56). Catalysed by N-acetylneuraminate synthase: legI (KCTC32516_01882).
(3) N-Acetylneuraminate <=> CMP-N-acetylneuraminate. Reaction R01117. No gene is listed for this step.

## Zeaxanthin biosynthesis, lycopene => beta-carotene => zeaxanthin (module M01045, partly present)
(1) Lycopene <=> gamma-Carotene. Reaction R05341. No gene is listed for this step.
(2) gamma-Carotene <=> beta-Carotene. Reaction R03824. No gene is listed for this step.
(3) beta-Carotene => beta-Cryptoxanthin. beta-Carotene + 2 Reduced ferredoxin + H+ + Oxygen <=> beta-Cryptoxanthin + 2 Oxidized ferredoxin + H2O (R07558, EC 1.14.15.24). Catalysed by beta-carotene 3-hydroxylase: KCTC32516_02204.
(4) beta-Cryptoxanthin => Zeaxanthin. beta-Cryptoxanthin + 2 Reduced ferredoxin + H+ + Oxygen <=> Zeaxanthin + 2 Oxidized ferredoxin + H2O (R07559, EC 1.14.15.24). Catalysed by beta-carotene 3-hydroxylase: KCTC32516_02204.

## Further reactions
  (S)-3-Hydroxyhexadecanoyl-CoA <=> 3-Oxopalmitoyl-CoA. (S)-3-Hydroxyhexadecanoyl-CoA + NAD+ <=> 3-Oxopalmitoyl-CoA + NADH + H+ (R04737, EC 1.1.1.35). Catalysed by 3-hydroxyacyl-CoA dehydrogenase: fadN (KCTC32516_01539).
  3-Oxopalmitoyl-CoA <=> Tetradecanoyl-CoA + Acetyl-CoA. Tetradecanoyl-CoA + Acetyl-CoA <=> CoA + 3-Oxopalmitoyl-CoA (R03991, EC 2.3.1.16). Catalysed by acetyl-CoA acyltransferase: fadA.
  (S)-3-Hydroxytetradecanoyl-CoA <=> 3-Oxotetradecanoyl-CoA. (S)-3-Hydroxytetradecanoyl-CoA + NAD+ <=> 3-Oxotetradecanoyl-CoA + NADH (R04739, EC 1.1.1.35). Catalysed by 3-hydroxyacyl-CoA dehydrogenase: fadN.
  3-Oxotetradecanoyl-CoA <=> Lauroyl-CoA + Acetyl-CoA. Lauroyl-CoA + Acetyl-CoA <=> CoA + 3-Oxotetradecanoyl-CoA (R03858, EC 2.3.1.16). Catalysed by acetyl-CoA acyltransferase: fadA.
  (S)-3-Hydroxydodecanoyl-CoA <=> 3-Oxododecanoyl-CoA. (S)-3-Hydroxydodecanoyl-CoA + NAD+ <=> 3-Oxododecanoyl-CoA + NADH + H+ (R04741, EC 1.1.1.35). Catalysed by 3-hydroxyacyl-CoA dehydrogenase: fadN.
  3-Oxododecanoyl-CoA <=> Decanoyl-CoA + Acetyl-CoA. Decanoyl-CoA + Acetyl-CoA <=> CoA + 3-Oxododecanoyl-CoA (R04742, EC 2.3.1.16). Catalysed by acetyl-CoA acyltransferase: fadA.
  (S)-Hydroxydecanoyl-CoA <=> 3-Oxodecanoyl-CoA. (S)-Hydroxydecanoyl-CoA + NAD+ <=> 3-Oxodecanoyl-CoA + NADH + H+ (R04743, EC 1.1.1.35). Catalysed by 3-hydroxyacyl-CoA dehydrogenase: fadN.
  3-Oxodecanoyl-CoA <=> Octanoyl-CoA + Acetyl-CoA. Octanoyl-CoA + Acetyl-CoA <=> CoA + 3-Oxodecanoyl-CoA (R03778, EC 2.3.1.16). Catalysed by acetyl-CoA acyltransferase: fadA.
  (S)-3-Hydroxyoctanoyl-CoA <=> 3-Oxooctanoyl-CoA. (S)-3-Hydroxyoctanoyl-CoA + NAD+ <=> 3-Oxooctanoyl-CoA + NADH + H+ (R04745, EC 1.1.1.35). Catalysed by 3-hydroxyacyl-CoA dehydrogenase: fadN.
  3-Oxooctanoyl-CoA <=> Hexanoyl-CoA + Acetyl-CoA. Hexanoyl-CoA + Acetyl-CoA <=> CoA + 3-Oxooctanoyl-CoA (R04747, EC 2.3.1.16). Catalysed by acetyl-CoA acyltransferase: fadA.
  (S)-Hydroxyhexanoyl-CoA <=> 3-Oxohexanoyl-CoA. (S)-Hydroxyhexanoyl-CoA + NAD+ <=> 3-Oxohexanoyl-CoA + NADH + H+ (R04748, EC 1.1.1.35). Catalysed by 3-hydroxyacyl-CoA dehydrogenase: fadN.
  3-Oxohexanoyl-CoA <=> Butanoyl-CoA + Acetyl-CoA. Acetyl-CoA + Butanoyl-CoA <=> CoA + 3-Oxohexanoyl-CoA (R01177, EC 2.3.1.16, 2.3.1.9). Catalysed by acetyl-CoA C-acetyltransferase: phaA; acetyl-CoA acyltransferase: fadA.
  Crotonoyl-CoA <=> (S)-3-Hydroxybutanoyl-CoA. (S)-3-Hydroxybutanoyl-CoA <=> Crotonoyl-CoA + H2O (R03026, EC 4.2.1.150). Catalysed by short-chain-enoyl-CoA hydratase: KCTC32516_00944.
  (S)-3-Hydroxybutanoyl-CoA <=> Acetoacetyl-CoA. (S)-3-Hydroxybutanoyl-CoA + NAD+ <=> Acetoacetyl-CoA + NADH + H+ (R01975, EC 1.1.1.35). Catalysed by 3-hydroxyacyl-CoA dehydrogenase: fadN.
  3-Oxopropanoate <=> 3-Hydroxypropanoate. 3-Hydroxypropanoate + NADP+ <=> 3-Oxopropanoate + NADPH + H+ (R09289, EC 1.1.1.-). Catalysed by 3-hydroxy acid dehydrogenase / malonic semialdehyde reductase: KCTC32516_00767.
  2-Hydroxymuconate semialdehyde <=> 2-Hydroxymuconate. 2-Hydroxymuconate semialdehyde + NAD+ + H2O <=> 2-Hydroxymuconate + NADH + H+ (R02762, EC 1.2.1.85). Catalysed by aminomuconate-semialdehyde/2-hydroxymuconate-6-semialdehyde dehydrogenase: amnC.
  2-Hydroxy-5-methyl-cis,cis-muconic semialdehyde <=> 2-Hydroxy-5-methyl-cis,cis-muconate. 2-Hydroxy-5-methyl-cis,cis-muconic semialdehyde + NAD+ + H2O <=> 2-Hydroxy-5-methyl-cis,cis-muconate + NADH + H+ (R05353, EC 1.2.1.85). Catalysed by aminomuconate-semialdehyde/2-hydroxymuconate-6-semialdehyde dehydrogenase: amnC.
  3-Oxo-OPC8-CoA <=> OPC6-CoA. OPC6-CoA + Acetyl-CoA <=> CoA + 3-Oxo-OPC8-CoA (R07891, EC 2.3.1.16). Catalysed by acetyl-CoA acyltransferase: fadA.
  3-Oxo-OPC6-CoA <=> OPC4-CoA. OPC4-CoA + Acetyl-CoA <=> CoA + 3-Oxo-OPC6-CoA (R07895, EC 2.3.1.16). Catalysed by acetyl-CoA acyltransferase: fadA.
  3-Oxo-OPC4-CoA <=> (+)-7-Isojasmonic acid CoA. (+)-7-Isojasmonic acid CoA + Acetyl-CoA <=> CoA + 3-Oxo-OPC4-CoA (R07899, EC 2.3.1.16). Catalysed by acetyl-CoA acyltransferase: fadA.
  Pyruvate <=> Oxaloacetate. ATP + Pyruvate + HCO3- <=> ADP + Orthophosphate + Oxaloacetate (R00344, EC 6.4.1.1). Catalysed by pyruvate carboxylase: cfiB (KCTC32516_00289).
  (2S)-Ethylmalonyl-CoA <=> (2R)-Ethylmalonyl-CoA (R09979, EC 5.1.99.1). Catalysed by methylmalonyl-CoA/ethylmalonyl-CoA epimerase: fosB_1.
  2-Oxoglutarate <=> L-Glutamate. L-Glutamate + NADP+ + H2O <=> 2-Oxoglutarate + Ammonia + NADPH + H+ (R00248, EC 1.4.1.4). Catalysed by glutamate dehydrogenase (NADP+): gdhA_1 (KCTC32516_00817).
  D-Erythrose 4-phosphate + Glycerone phosphate <=> Sedoheptulose 1,7-bisphosphate. Sedoheptulose 1,7-bisphosphate <=> Glycerone phosphate + D-Erythrose 4-phosphate (R01829, EC 4.1.2.13). Catalysed by fructose-bisphosphate aldolase, class II: fbaA.
  15-cis-Phytoene <=> all-trans-Phytofluene. 15-cis-Phytoene + Acceptor <=> all-trans-Phytofluene + Reduced acceptor (R09692, EC 1.3.99.28, 1.3.99.29, 1.3.99.31). Catalysed by phytoene desaturase: carA2 (KCTC32516_02206).
  all-trans-Phytofluene <=> all-trans-zeta-Carotene. all-trans-Phytofluene + Acceptor <=> all-trans-zeta-Carotene + Reduced acceptor (R04787, EC 1.3.99.28, 1.3.99.29, 1.3.99.31). Catalysed by phytoene desaturase: carA2.
  all-trans-zeta-Carotene <=> all-trans-Neurosporene. all-trans-zeta-Carotene + Reduced acceptor + Oxygen <=> all-trans-Neurosporene + 2 H2O + Acceptor (R04798, EC 1.3.99.26, 1.3.99.28, 1.3.99.31). Catalysed by phytoene desaturase: carA2.
  all-trans-Neurosporene <=> Lycopene. all-trans-Neurosporene + Reduced acceptor + Oxygen <=> Lycopene + Acceptor + 2 H2O (R04800, EC 1.3.99.26, 1.3.99.31). Catalysed by phytoene desaturase: carA2.
  (S)-3-Methyl-2-oxopentanoic acid <=> L-Isoleucine. L-Isoleucine + 2-Oxoglutarate <=> (S)-3-Methyl-2-oxopentanoic acid + L-Glutamate (R02199, EC 2.6.1.42). Catalysed by branched-chain amino acid aminotransferase: ilvK, pabC.
  Glutaryl-CoA <=> Crotonoyl-CoA. Glutaryl-CoA + Electron-transferring flavoprotein <=> Crotonoyl-CoA + Reduced electron-transferring flavoprotein + CO2 (R02488, EC 1.3.8.6). Catalysed by glutaryl-CoA dehydrogenase: mmgC_1 (KCTC32516_00881).
  L-2-Aminoadipate 6-semialdehyde <=> L-2-Aminoadipate (R13037). Catalysed by L-aminoadipate-semialdehyde dehydrogenase: betB (KCTC32516_00761).
  alpha-D-Glucose 6-phosphate <=> beta-D-Glucose 6-phosphate (R02739, EC 5.3.1.9). Catalysed by glucose-6-phosphate isomerase: pgi.
  Malonyl-[acp] methyl ester <=> 3-Ketoglutaryl-[acp] methyl ester. Malonyl-[acp] methyl ester + Malonyl-[acyl-carrier protein] <=> 3-Ketoglutaryl-[acp] methyl ester + CO2 + Acyl-carrier protein (R10115, EC 2.3.1.179). Catalysed by 3-oxoacyl-[acyl-carrier-protein] synthase II: fabF.
  3-Ketoglutaryl-[acp] methyl ester <=> 3-Hydroxyglutaryl-[acp] methyl ester. 3-Ketoglutaryl-[acp] methyl ester + NADPH + H+ <=> 3-Hydroxyglutaryl-[acp] methyl ester + NADP+ (R10116, EC 1.1.1.100). Catalysed by 3-oxoacyl-[acyl-carrier protein] reductase: bacG, fabG_1, fabG_2.
  Glutaryl-[acp] methyl ester <=> 3-Ketopimeloyl-[acp] methyl ester. Glutaryl-[acp] methyl ester + Malonyl-[acyl-carrier protein] <=> 3-Ketopimeloyl-[acp] methyl ester + CO2 + Acyl-carrier protein (R10119, EC 2.3.1.179). Catalysed by 3-oxoacyl-[acyl-carrier-protein] synthase II: fabF.
  3-Ketopimeloyl-[acp] methyl ester <=> 3-Hydroxypimeloyl-[acp] methyl ester. 3-Ketopimeloyl-[acp] methyl ester + NADPH + H+ <=> 3-Hydroxypimeloyl-[acp] methyl ester + NADP+ (R10120, EC 1.1.1.100). Catalysed by 3-oxoacyl-[acyl-carrier protein] reductase: bacG, fabG_1, fabG_2.
  Uridine <=> alpha-D-Ribose 1-phosphate. Uridine + Orthophosphate <=> Uracil + alpha-D-Ribose 1-phosphate (R01876, EC 2.4.2.3). Catalysed by uridine phosphorylase: udp (KCTC32516_01803).
  4-Amino-5-hydroxymethyl-2-methylpyrimidine diphosphate + 2-(2-Carboxy-4-methylthiazol-5-yl)ethyl phosphate <=> Thiamin monophosphate. 4-Amino-5-hydroxymethyl-2-methylpyrimidine diphosphate + 2-(2-Carboxy-4-methylthiazol-5-yl)ethyl phosphate <=> Thiamin monophosphate + Diphosphate + CO2 (R10712, EC 2.5.1.3). Catalysed by thiamine-phosphate pyrophosphorylase: thiE (KCTC32516_02051).
  Thiamin monophosphate <=> Thiamin diphosphate. ATP + Thiamin monophosphate <=> ADP + Thiamin diphosphate (R00617, EC 2.7.4.16). Catalysed by thiamine-monophosphate kinase: thiL (KCTC32516_00655).
  2-Methoxy-6-all-trans-polyprenyl-1,4-benzoquinol <=> 5-Methoxy-2-methyl-3-(all-trans-polyprenyl)benzene-1,4-diol. S-Adenosyl-L-methionine + 2-Methoxy-6-all-trans-polyprenyl-1,4-benzoquinol <=> S-Adenosyl-L-homocysteine + 5-Methoxy-2-methyl-3-(all-trans-polyprenyl)benzene-1,4-diol (R09737, EC 2.1.1.201). Catalysed by demethylmenaquinone methyltransferase / 2-methoxy-6-polyprenyl-1,4-benzoquinol methylase: menG.
  UDP-glucose <=> UDP-glucuronate. UDP-glucose + H2O + 2 NAD+ <=> UDP-glucuronate + 2 NADH + 2 H+ (R00286, EC 1.1.1.22). Catalysed by UDPglucose 6-dehydrogenase: tuaD (KCTC32516_01451).
  Cob(II)yrinate a,c diamide <=> Adenosyl cobyrinate a,c diamide. 2 ATP + 2 Cob(II)yrinate a,c diamide + [Reduced NADPH---hemoprotein reductase] <=> 2 Triphosphate + 2 Adenosyl cobyrinate a,c diamide + [Oxidized NADPH---hemoprotein reductase] (R12184, EC 2.5.1.17). Catalysed by cob(I)alamin adenosyltransferase: yvqK (KCTC32516_02220).
  Phenylacetyl-CoA <=> 2-(1,2-Epoxy-1,2-dihydrophenyl)acetyl-CoA. Phenylacetyl-CoA + Oxygen + NADPH + H+ <=> 2-(1,2-Epoxy-1,2-dihydrophenyl)acetyl-CoA + H2O + NADP+ (R09838, EC 1.14.13.149). Catalysed by ring-1,2-phenylacetyl-CoA epoxidase subunit PaaE: paaE (KCTC32516_00786).
  (3S)-3-Hydroxyadipyl-CoA <=> 3-Oxoadipyl-CoA. (3S)-3-Hydroxyadipyl-CoA + NAD+ <=> 3-Oxoadipyl-CoA + NADH + H+ (R06941, EC 1.1.1.157). Catalysed by 3-hydroxybutyryl-CoA dehydrogenase: mmgB (KCTC32516_01845).
  3-Oxoadipyl-CoA <=> Succinyl-CoA. Succinyl-CoA + Acetyl-CoA <=> CoA + 3-Oxoadipyl-CoA (R00829, EC 2.3.1.16). Catalysed by acetyl-CoA acyltransferase: fadA.
  Coproporphyrin III <=> Fe-coproporphyrin III. Fe-coproporphyrin III + 2 H+ <=> Coproporphyrin III + Fe2+ (R11329, EC 4.99.1.9). Catalysed by protoporphyrin/coproporphyrin ferrochelatase: hemH.
  (Z)-But-2-ene-1,2,3-tricarboxylate <=> (2S,3R)-3-Hydroxybutane-1,2,3-tricarboxylate. (2S,3R)-3-Hydroxybutane-1,2,3-tricarboxylate <=> (Z)-But-2-ene-1,2,3-tricarboxylate + H2O (R04425, EC 4.2.1.99). Catalysed by aconitate hydratase A / 2-methylisocitrate dehydratase: acn.
  L-Leucine <=> 4-Methyl-2-oxopentanoate. L-Leucine + 2-Oxoglutarate <=> 4-Methyl-2-oxopentanoate + L-Glutamate (R01090, EC 2.6.1.42). Catalysed by branched-chain amino acid aminotransferase: ilvK, pabC.
  4-Methyl-2-oxopentanoate + Thiamin diphosphate <=> 3-Methyl-1-hydroxybutyl-ThPP + CO2 (R07601, EC 1.2.4.4). Catalysed by 2-oxoisovalerate dehydrogenase E1 component: bfmBAB_2 (KCTC32516_02056).
  3-Methyl-1-hydroxybutyl-ThPP + Enzyme N6-(lipoyl)lysine <=> [Dihydrolipoyllysine-residue (2-methylpropanoyl)transferase] S-(3-methylbutanoyl)dihydrolipoyllysine + Thiamin diphosphate (R07602, EC 1.2.4.4). Catalysed by 2-oxoisovalerate dehydrogenase E1 component: bfmBAB_2.
  3-Methylcrotonyl-CoA <=> 3-Methylglutaconyl-CoA. ATP + 3-Methylcrotonyl-CoA + HCO3- <=> ADP + Orthophosphate + 3-Methylglutaconyl-CoA (R04138, EC 6.4.1.4). Catalysed by 3-methylcrotonyl-CoA carboxylase beta subunit: accD5 (KCTC32516_00041).
  (S)-3-Hydroxy-3-methylglutaryl-CoA <=> Acetoacetate. (S)-3-Hydroxy-3-methylglutaryl-CoA <=> Acetyl-CoA + Acetoacetate (R01360, EC 4.1.3.4). Catalysed by hydroxymethylglutaryl-CoA lyase: yngG (KCTC32516_01912).
  D-Glyceraldehyde 3-phosphate + Pyruvate <=> 1-Deoxy-D-xylulose 5-phosphate. Pyruvate + D-Glyceraldehyde 3-phosphate <=> 1-Deoxy-D-xylulose 5-phosphate + CO2 (R05636, EC 2.2.1.7). Catalysed by 1-deoxy-D-xylulose-5-phosphate synthase: dxs_1 (KCTC32516_00733).
  Oxaloacetate <=> L-Aspartate. L-Aspartate + 2-Oxoglutarate <=> Oxaloacetate + L-Glutamate (R00355, EC 2.6.1.1). Catalysed by aspartate aminotransferase: KCTC32516_00466, KCTC32516_02330.
  Coenzyme M 7-mercaptoheptanoylthreonine-phosphate heterodisulfide <=> Coenzyme B + Coenzyme M. Coenzyme M 7-mercaptoheptanoylthreonine-phosphate heterodisulfide + Dihydromethanophenazine <=> Coenzyme B + Coenzyme M + Methanophenazine (R04540, EC 1.8.98.1). Catalysed by heterodisulfide reductase subunit D: fadF_1 (KCTC32516_00052).
  Anthraniloyl-CoA <=> 2-Methylquinolin-4-ol. Anthraniloyl-CoA + 2 Malonyl-CoA <=> 2-Methylquinolin-4-ol + 3 CO2 + 3 CoA (R12049, EC 2.3.1.-). Catalysed by acyl carrier protein: acpP_1 (KCTC32516_00643).
  Indoleglycerol phosphate <=> Indole. Indoleglycerol phosphate <=> Indole + D-Glyceraldehyde 3-phosphate (R02340, EC 4.2.1.20). Catalysed by tryptophan synthase alpha chain: trpA; tryptophan synthase beta chain: trpB.
  Nitrite <=> Nitric oxide. Nitric oxide + H2O + Ferricytochrome c <=> Nitrite + Ferrocytochrome c + H+ (R00783, EC 1.7.2.1). Catalysed by nitrite reductase (NO-forming): aniA (KCTC32516_01958).
  Nitrite <=> Nitric oxide. Nitric oxide + H2O + Oxidized azurin <=> Nitrite + Reduced azurin + H+ (R00785, EC 1.7.2.1). Catalysed by nitrite reductase (NO-forming): aniA.
  Acetate <=> Acetyl-CoA. ATP + Acetate + CoA <=> AMP + Diphosphate + Acetyl-CoA (R00235, EC 6.2.1.1). Catalysed by acetyl-CoA synthetase: acsA (KCTC32516_01697).
